AGORA2 Escherichia coli KTE43: Vitamin B6 metabolism
Organism: Escherichia coli KTE43
15 reactions and 23 genes.

1. Erythrose 4-phosphate dehydrogenase, EC 1.2.1.72
   D-Erythrose 4-phosphate + H2O + NAD+ <=> 4-Phospho-D-erythronate + 2 H+ + NADH  (cytosol)
   Genes: 1169360.3.1585.peg
   MetaNetX MNXR1822

2. Erythronate 4-phosphate (4per) dehydrogenase, EC 1.1.1.290
   4-Phospho-D-erythronate + NAD+ <=> H+ + NADH + 2-Oxo-3-hydroxy-4-phosphobutanoate  (cytosol)
   Genes: 1169360.3.1199_4.peg or 1169360.3.2539_3.peg or 1169360.3.2994_4.peg
   MetaNetX MNXR4160

3. O-Phospho-4-hydroxy-L-threonine:2-oxoglutarate aminotransferase, EC 2.6.1.52
   L-glutamate + 2-Oxo-3-hydroxy-4-phosphobutanoate <=> 2-Oxoglutarate + O-Phospho-4-hydroxy-L-threonine  (cytosol)
   Genes: 1169360.3.1032.peg
   MetaNetX MNXR32039

4. 4-Hydroxy-L-threonine synthase, EC 4.2.3.1
   H2O + O-Phospho-4-hydroxy-L-threonine => 4-Hydroxy-L-threonine + phosphate  (cytosol)
   Genes: WGG_RS22835 or WP_000781073.1
   MetaNetX MNXR239

5. NAD-dependent threonine 4-phosphate dehydrogenase, EC 1.1.1.262
   NAD+ + O-Phospho-4-hydroxy-L-threonine <=> 2-Amino-3-oxo-4-phosphonooxybutyrate + H+ + NADH  (cytosol)
   Genes: 1169360.3.763_7.peg or 1169360.3.99_6.peg
   MetaNetX MNXR85368

6. 4-hydroxythreonine-4-phosphate dehydrogenase, EC 1.1.1.262
   2-Amino-3-oxo-4-phosphonooxybutyrate + H+ => 3-Amino-2-oxopropyl phosphate + CO2  (cytosol)
   Genes: WGG_RS19415 or WP_001059573.1 or WGG_RS22595
   MetaNetX MNXR85587

7. pyridoxine 5-phosphate synthase, EC 2.6.99.2
   3-Amino-2-oxopropyl phosphate + 1-deoxy-D-xylulose 5-phosphate => 2 H2O + H+ + Pyridoxine 5-phosphate + phosphate  (cytosol)
   Genes: 1169360.3.2744.peg
   MetaNetX MNXR8716

8. Pyridoxine 5-Phosphate Oxidase, EC 1.4.3.5
   O2 + Pyridoxine 5-phosphate => Hydrogen peroxide + Pyridoxal 5-phosphate  (cytosol)
   Genes: 1169360.3.1774.peg
   MetaNetX MNXR4138

9. Pyridoxal 5-Phosphate Phosphatase, EC 3.1.3.74
   H2O + Pyridoxal 5-phosphate => phosphate + Pyridoxal  (cytosol)
   Genes: 1169360.3.837_16.peg
   Rhea 20536; KEGG R00173; MetaNetX MNXR103368

10. Pyridoxal Kinase, EC 2.7.1.35
   ATP + Pyridoxal => ADP + H+ + Pyridoxal 5-phosphate  (cytosol)
   Genes: 1169360.3.1772_11.peg or 1169360.3.2617_11.peg
   Rhea 10227; KEGG R00174; MetaNetX MNXR103361

11. pyridoxine 5-phosphate oxidase (anaerboic, EC 1.4.3.5
   NAD+ + Pyridoxine 5-phosphate => H+ + NADH + Pyridoxal 5-phosphate  (cytosol)

12. 4-(phosphonooxy)threonine:NAD oxidoreductase
   NAD+ + O-Phospho-4-hydroxy-L-threonine <=> 3-Amino-2-oxopropyl phosphate + CO2 + NADH  (cytosol)
   Genes: WP_001059573.1 or WGG_RS19415 or WGG_RS22595

13. Pyridoxamine Kinase, EC 2.7.1.35
   ATP + Pyridoxamine => ADP + H+ + Pyridoxamine 5-phosphate  (cytosol)
   Genes: (WGG_RS14650 or WGG_RS10575 or WP_001350223.1) or (WP_000241663.1 or WGG_RS22840)
   Rhea 25107; KEGG R02493; MetaNetX MNXR103357

14. Pyridoxamine 5-Phosphate Oxidase, EC 1.4.3.5
   H2O + O2 + Pyridoxamine 5-phosphate => Hydrogen peroxide + Ammonium + Pyridoxal 5-phosphate  (cytosol)
   Genes: WGG_RS14640
   MetaNetX MNXR84084

15. Pyridoxine Kinase, EC 2.7.1.35
   ATP + Pyridoxine => ADP + H+ + Pyridoxine 5-phosphate  (cytosol)
   Genes: (WGG_RS14650 or WGG_RS10575 or WP_001350223.1) or (WP_000241663.1 or WGG_RS22840)
   Rhea 25111; KEGG R01909; MetaNetX MNXR103362